SRR9205640.asm1 (Gibbons-Lab/2021_microbiome_course_data): Thiamine metabolism
Organism: an organism or community that the file does not name
3 reactions and 2 genes.
The model file names no subsystems; reactions are grouped by the subsystem or pathway that their identifiers have in BiGG, VMH, KEGG or MetaCyc, so a group may be only a fragment of its pathway.

- 5-amino-1-(5-phospho-D-ribosyl)imidazole + 2 H+ => 4-Amino-5-hydroxymethyl-2-methylpyrimidine + Glycolaldehyde + Phosphate in the cytosol. 4 amino 5 hydroxymethyl 2 methylpyrimidine synthetase, encoded by k141_17_192.
- L-Cysteine + 1-deoxy-D-xylulose + Oxidized ferredoxin + L-Tyrosine => 4-Hydroxy-benzyl alcohol + 4-Methyl-5-(2-hydroxyethyl)-thiazole + CO2 + Reduced ferredoxin + H2O + 2 H+ + Ammonium + Pyruvate in the cytosol. Thiazole synthesis from xylulose, encoded by k141_17_193.
- H2O + Thiamin => 4-Amino-5-hydroxymethyl-2-methylpyrimidine + 4-Methyl-5-(2-hydroxyethyl)-thiazole + H+ in the cytosol. Thiaminase (EC 3.5.99.2), no gene assigned.